Path2Models BMID000000141017: Atrazine degradation
Organism: Xylella fastidiosa (strain M23)
2 reactions and 1 gene.
The model assigns no subsystems; reactions are grouped by the KEGG pathway of their KEGG reaction, so a group may be only a fragment of its pathway. Arrows are two-way because the pipeline did not curate directions.

- H2O + deisopropylatrazine <=> H(+) + Cl(-) + 4-amino-6-(ethylamino)-1,3,5-triazin-2-ol in the intracellular. R05572 (EC 3.8.1.-), encoded by MetaCyc_GJJI_1610_MONOMER. KEGG R05572.
- H(+) + H2O + 4-amino-6-(ethylamino)-1,3,5-triazin-2-ol <=> NH4(+) + N-ethylammelide in the intracellular. Deisopropylhydroxyatrazine aminohydrolase (EC 3.5.99.-), no gene assigned. KEGG R05574.